Sulfur cycle - Sphingomonas sp. NIC1
KEGG pathway snj01320
Organism: Sphingomonas sp. NIC1 (Prokaryotes > Bacteria > Alphaproteobacteria > Sphingomonas)
The steps and any description are KEGG's general ones. This genome's genes are matched to them by orthology.
Class: Pathway map

Sulfur is one of the six most common chemical elements CHNOPS that constitute living organisms. This map shows a biogeochemical cycle of sulfur compounds and how different microorganisms are responsible for chemical transformations under different environments including atmospheric, hydrospheric and lithospheric environments. Details of chemical reactions and responsible enzymes are shown in map00920 for Sulfur metabolism. Here chemical transformations are represented by KEGG modules, including sulfur reduction from elemental sulfur to hydrogen sulfide by sulfur-reducing bacteria and archaea, sulfide oxidation from hydrogen sulfide to elemental sulfur by sulfur-oxidizing phototrophs, sulfur oxidataion from thiosulfate to sulfate by sulfur-oxidizing chemotrophs, dissimilatory sulfate reduction by sulfate-reducing bacteria and archaea, and assimilatory sulfate reduction by both prokaryotes and eukaryotes excluding animals.

Assimilatory sulfate reduction, sulfate => H2S (module M00176, complete in this genome)
1. Sulfate => Adenylyl sulfate. ATP + Sulfate <=> Diphosphate + Adenylyl sulfate (R00529, EC 2.7.7.4). Catalysed by bifunctional enzyme CysN/CysC: A7E77_15590; sulfate adenylyltransferase subunit 2: A7E77_15585.
2. Adenylyl sulfate => 3'-Phosphoadenylyl sulfate. ATP + Adenylyl sulfate <=> ADP + 3'-Phosphoadenylyl sulfate (R00509, EC 2.7.1.25). Catalysed by bifunctional enzyme CysN/CysC: A7E77_15590.
3. 3'-Phosphoadenylyl sulfate => Sulfite. Thioredoxin + 3'-Phosphoadenylyl sulfate <=> Thioredoxin disulfide + Sulfite + Adenosine 3',5'-bisphosphate (R02021, EC 1.8.4.8). Catalysed by phosphoadenosine phosphosulfate reductase: A7E77_01630.
4. Sulfite => Hydrogen sulfide. Hydrogen sulfide + 3 NADP+ + 3 H2O <=> Sulfite + 3 NADPH + 3 H+ (R00858, EC 1.8.1.2). Catalysed by sulfite reductase (NADPH) flavoprotein alpha-component: A7E77_04200; sulfite reductase (NADPH) hemoprotein beta-component: A7E77_01620.

Further reactions
  Thiosulfate => Sulfate. Thiosulfate + 5 H2O + 8 Ferricytochrome c <=> 2 Sulfate + 8 Ferrocytochrome c + 10 H+ (R10151). Catalysed by sulfur-oxidizing protein SoxY: A7E77_00835.

Modules complete in this genome
  Cysteine biosynthesis, serine => cysteine (M00021)
  Assimilatory sulfate reduction, sulfate => H2S (M00176)
